Starch and sucrose metabolism in Lacticaseibacillus rhamnosus LRHMDP3
Subsystem of Lactobacillus rhamnosus LRHMDP3 (Tjmoutinho/Lactobacillus), a genome-scale metabolic model of Lacticaseibacillus rhamnosus LRHMDP3. It holds 12 reactions and 14 genes.
The model file names no subsystems; reactions are grouped by the subsystem or pathway that their identifiers have in BiGG, VMH, KEGG or MetaCyc, so a group may be only a fragment of its pathway.

1. ATP:alpha-D-glucose-1-phosphate adenylyltransferase, EC 2.7.7.27
   ATP + Glucose-1-phosphate ⇌ PPi + ADPglucose  (cytosol)
   Genes: 1203259_._4_._peg_._2592 and 1203259_._4_._peg_._2593

2. alpha,alpha-Trehalose:orthophosphate beta-D-glucosyltransferase, EC 2.4.1.64
   Phosphate + TRHL ⇌ D-Glucose + beta-D-Glucose 1-phosphate  (cytosol)
   Genes: 1203259_._4_._peg_._1415

3. Maltose:phosphate 1-beta-D-glucosyltransferase, EC 2.4.1.8
   Phosphate + Maltose ⇌ D-Glucose + beta-D-Glucose 1-phosphate  (cytosol)
   Genes: 1203259_._4_._peg_._1415

4. alpha,alpha-Trehalose-6-phosphate phosphoglucohydrolase, EC 3.2.1.122, 3.2.1.93
   H2O + Trehalose 6-phosphate ⇌ D-Glucose + D-glucose-6-phosphate  (cytosol)
   Genes: 1203259_._4_._peg_._1780 or 1203259_._4_._peg_._983

5. Maltodextrin glucosidase (maltotriose), EC 2.4.1.8, 3.2.1.20
   H2O + Amylotriose ⇌ D-Glucose + Maltose  (cytosol)
   Genes: 1203259_._4_._peg_._1246

6. alpha,alpha-Trehalose glucohydrolase, EC 3.2.1.28
   H2O + TRHL ⇌ 2 D-Glucose  (cytosol)
   Genes: 1203259_._4_._peg_._630

7. maltose glucohydrolase, EC 3.2.1.20
   H2O + Maltose → 2 D-Glucose  (cytosol)
   Genes: 1203259_._4_._peg_._1246 or 1203259_._4_._peg_._1778 or 1203259_._4_._peg_._1265

8. beta-D-Glucose 1-phosphate 1,6-phosphomutase, EC 5.4.2.6
   beta-D-Glucose 1-phosphate ⇌ beta-D-Glucose 6-phosphate  (cytosol)
   Genes: 1203259_._4_._peg_._1414 or 1203259_._4_._peg_._1414

9. cellobiose glucohydrolase, EC 3.2.1.21
   H2O + CELB → 2 beta-D-Glucose  (cytosol)
   Genes: 1203259_._4_._peg_._1033 or 1203259_._4_._peg_._903

10. 3-phospho-D-glyceroyl-phosphate:alpha-D-glucose-1-phosphate 6-phosphotransferase, EC 2.7.1.106
   H+ + Glucose-1-phosphate + 1,3-Bisphospho-D-glycerate ⇌ 3-Phosphoglycerate + alpha-D-glucose-1,6-biphosphate  (cytosol)
   Genes: 1203259_._4_._peg_._340

11. Maltose-6'-phosphate 6-phosphoglucohydrolase, EC 3.2.1.122
   H2O + maltose-6-phosphate → D-Glucose + D-glucose-6-phosphate  (cytosol)
   Genes: 1203259_._4_._peg_._1228

12. cellobiose glucohydrolase, EC 3.2.1.21, 3.2.1.74
   H2O + CELB → 2 D-Glucose  (cytosol)
   Genes: 1203259_._4_._peg_._1033 or 1203259_._4_._peg_._903